# 7β-hydroxy-3,12-dioxo-5β-cholan-24-oate secondary bile acid biosynthesis (hdh operon) (SMP0690076)

Organism: Escherichia coli
Category: Metabolite Pathway / Metabolic
Propagated by homology from SMP0650332

## Summary
The biosynthesis of ursocholic acid, a secondary bile acid, is closely associated with the enzymatic activities encoded by the hdh operon in Clostridium absonum. This operon includes two contiguous genes: hdhA, encoding the 7α-hydroxysteroid dehydrogenase (7α-HSDH), and hdhB, coding for the 7β-hydroxysteroid dehydrogenase (7β-HSDH). The process begins with the enzyme 7α-HSDH, which catalyzes the oxidation of cholic acid (CA) at the 7α-hydroxy position, converting it into a 7-keto intermediate. Subsequently, the 7β-HSDH reduces this keto intermediate, but in a stereoselective manner that introduces a 7β-hydroxy group, resulting in the formation of ursocholic acid. The operon appears to be co-regulated, facilitating a coordinated response to bile acids, with promoter and regulatory sequences identified upstream of hdhA and hdhB. The biosynthetic pathway mediated by this operon exemplifies a stereospecific transformation that alters the aromatic configuration of bile acids, enabling bacteria like C. absonum to produce functionally diverse secondary bile acids such as ursocholic acid, which play pivotal roles in host-microbiome interactions and possess potential therapeutic properties.